725.21 (emmamglass/PATHGENN): Chlorocyclohexane and chlorobenzene degradation
Organism: Haemophilus influenzae biotype aegyptius
4 reactions and 1 gene.
The model file names no subsystems; reactions are grouped by the subsystem or pathway that their identifiers have in BiGG, VMH, KEGG or MetaCyc, so a group may be only a fragment of its pathway.
The model names genes by KEGG entries, such as dia:Dtpsy_1592. These are probably homologs, not this organism's own genes.

reaction | equation | compartment | EC | gene rule | PMID
rxn20040_c: 1,3,4,6-Tetrachloro-1,4-cyclohexadiene chlorohydrolase | 1,3,4,6-Tetrachloro-1,4-cyclohexadiene + H2O ⇌ H+ + Cl- + 2,4,5-Trichloro-2,5-cyclohexadiene-1-ol | cytosol | 3.8.1.5 | dia:Dtpsy_1592 | -
rxn20041_c: LINB2-RXN | 2,4,5-Trichloro-2,5-cyclohexadiene-1-ol + H2O ⇌ 2,5-Dichloro-2,5-cyclohexadiene-1,4-diol + H+ + Cl- | cytosol | 3.8.1.5 | dia:Dtpsy_1592 | -
rxn07484_c: beta-hexachlorocyclohexane halidohydrolase | beta-BHC + H2O ⇌ beta-2,3,4,5,6-Pentachlorocyclohexanol + H+ + Cl- | cytosol | 3.8.1.5 | dia:Dtpsy_1592 | -
rxn07485_c: beta-2,3,4,5,6-Pentachlorocyclohexanol halidohydrolase | H2O + beta-2,3,4,5,6-Pentachlorocyclohexanol ⇌ beta-2,3,5,6-Tetrachloro-1,4-cyclohexanediol + H+ + Cl- | cytosol | 3.8.1.5 | dia:Dtpsy_1592 | -